Phosphatidylcholine Biosynthesis PC(24:0/16:0) (SMP0131312, PW132980)

Organism: Mus musculus
Category: Metabolite Pathway / Metabolic
Propagated by homology from PW015872

Description
Phosphatidylcholines (PC) are a class of phospholipids that incorporate a phosphocholine headgroup into a diacylglycerol backbone. They are the most abundant phospholipid in eukaryotic cell membranes and has both structural and signalling roles. In eukaryotes, there exist two phosphatidylcholine biosynthesis pathways: the Kennedy pathway and the methylation pathway. The Kennedy pathway begins with the direct phosphorylation of free choline into phosphocholine followed by conversion into CDP-choline and subsequently phosphatidylcholine. It is the major synthesis route in animals. The methylation pathway involves the 3 successive methylations of phosphatidylethanolamine to form phosphatidylcholine. The first reaction of the Kennedy pathway involves the cytosol-localized enzyme choline/ethanolamine kinase catalyzing the conversion of choline into phosphocholine. Second, choline-phosphate cytidylyltransferase, localized to the endoplasmic reticulum membrane, catalyzes the conversion of phosphocholine to CDP-choline. Last, choline/ethanolaminephosphotransferase catalyzes phosphatidylcholine biosynthesis from CDP-choline. It requires either magnesium or manganese ions as cofactors. A parallel Kennedy pathway forms phosphatidylethanolamine from ethanolamine - the only difference being a different enzyme, ethanolamine-phosphate cytidylyltransferase, catalyzing the second step. Phosphatidylethanolamine is also synthesized from phosphatidylserine in the mitochondrial membrane by phosphatidylserine decarboxylase. Phosphatidylethanolamine funnels into the methylation pathway in which phosphatidylethanolamine N-methyltransferase (PEMT) then catalyzes three sequential N-methylation steps to convert phosphatidylethanolamine to phosphatidylcholine. PEMT uses S-adenosyl-L-methionine as a methyl donor.

Proteins
Ethanolamine-phosphate cytidylyltransferase (Pcyt2, Q922E4); Phosphatidylethanolamine N-methyltransferase (Pemt, Q61907); Phosphatidylethanolamine N-methyltransferase (Pemt, Q8R0I1); Choline-phosphate cytidylyltransferase; Choline/ethanolamine kinase; Choline/EthanolaminePhosphoTransferase

Genes in the diagram
Chka, Cept1

Metabolites
Adenosine diphosphate; Adenosine triphosphate; Carbon dioxide; CDP-Choline; CDP-ethanolamine; Choline; Cytidine monophosphate; Cytidine triphosphate; DG(24:0/16:0/0:0); Ethanolamine; Hydrogen Ion; O-Phosphoethanolamine; PC(24:0/16:0); PE(24:0/16:0); PE-NMe(24:0/16:0); PE-NMe2(24:0/16:0); Phosphorylcholine; PS(24:0/16:0); Pyrophosphate; S-Adenosylhomocysteine; S-Adenosylmethionine

Reactions among these elements
1. Ethanolamine + Adenosine triphosphate => O-Phosphoethanolamine + Adenosine diphosphate + Hydrogen Ion; catalysed by Choline/ethanolamine kinase (Chka)
2. Cytidine triphosphate + O-Phosphoethanolamine => Pyrophosphate + CDP-ethanolamine; catalysed by Ethanolamine-phosphate cytidylyltransferase (Pcyt2)
3. CDP-ethanolamine + DG(24:0/16:0/0:0) => Cytidine monophosphate + PE(24:0/16:0); catalysed by Choline/ethanolaminephosphotransferase
4. S-Adenosylmethionine + PE(24:0/16:0) => S-Adenosylhomocysteine + PE-NMe(24:0/16:0); catalysed by Phosphatidylethanolamine N-methyltransferase
5. PE-NMe(24:0/16:0) + S-Adenosylmethionine => PE-NMe2(24:0/16:0) + S-Adenosylhomocysteine; catalysed by Phosphatidylethanolamine N-methyltransferase
6. S-Adenosylmethionine + PE-NMe2(24:0/16:0) => S-Adenosylhomocysteine + PC(24:0/16:0); catalysed by Phosphatidylethanolamine N-methyltransferase
7. Choline + Adenosine triphosphate => Phosphorylcholine + Adenosine diphosphate; catalysed by Choline/ethanolamine kinase (Chka)
8. Phosphorylcholine + Cytidine triphosphate + Hydrogen Ion => CDP-Choline + Pyrophosphate; catalysed by Choline-phosphate cytidylyltransferase (Pcyt1a)
9. CDP-Choline + DG(24:0/16:0/0:0) => Cytidine monophosphate + Hydrogen Ion + PC(24:0/16:0); catalysed by Choline/ethanolaminephosphotransferase
10. PS(24:0/16:0) => PE(24:0/16:0) + Carbon dioxide; catalysed by Phosphatidylserine decarboxylase

References
PMID 8307580, PMID 7918629, PMID 9148929, PMID 15489334, PMID 21183079, PMID 9714798, PMID 10706593, PMID 19468303